A KEGG organism pathway
Organism: Thermodesulfobium acidiphilum (Prokaryotes > Bacteria > Thermodesulfobiota > Thermodesulfobium)
Derived from the reference map by orthology, which does not show that the pathway is active here.
Only part of this genome's gene assignments is listed here.

## Reaction sequence 1
(1) Pyruvate => (S)-2-Acetolactate. (S)-2-Acetolactate + CO2 <=> 2 Pyruvate (R00226, EC 2.2.1.6). Catalysed by acetolactate synthase I/II/III large subunit: TDSAC_0533; acetolactate synthase I/III small subunit: TDSAC_0534.
(2) (S)-2-Acetolactate <=> 3-Hydroxy-3-methyl-2-oxobutanoic acid (R05071, EC 1.1.1.86). Catalysed by ketol-acid reductoisomerase: TDSAC_0535.
(3) 3-Hydroxy-3-methyl-2-oxobutanoic acid => (R)-2,3-Dihydroxy-3-methylbutanoate. (R)-2,3-Dihydroxy-3-methylbutanoate + NADP+ <=> 3-Hydroxy-3-methyl-2-oxobutanoic acid + NADPH + H+ (R04440, EC 1.1.1.86). Catalysed by ketol-acid reductoisomerase: TDSAC_0535.
* Alternative to steps 2-3: (S)-2-Acetolactate => (R)-2,3-Dihydroxy-3-methylbutanoate. (R)-2,3-Dihydroxy-3-methylbutanoate + NADP+ <=> (S)-2-Acetolactate + NADPH + H+ (R04439, EC 1.1.1.86). Catalysed by ketol-acid reductoisomerase: TDSAC_0535.
(4) (R)-2,3-Dihydroxy-3-methylbutanoate => 3-Methyl-2-oxobutanoic acid. (R)-2,3-Dihydroxy-3-methylbutanoate <=> 3-Methyl-2-oxobutanoic acid + H2O (R04441, EC 4.2.1.9). Catalysed by dihydroxy-acid dehydratase: TDSAC_1292.
(5) 3-Methyl-2-oxobutanoic acid <=> L-Valine. L-Valine + 2-Oxoglutarate <=> 3-Methyl-2-oxobutanoic acid + L-Glutamate (R01214, EC 2.6.1.42). Catalysed by branched-chain amino acid aminotransferase: TDSAC_0834.
(6) New starting compound: 2-Oxobutanoate => (S)-2-Aceto-2-hydroxybutanoate. Pyruvate + 2-Oxobutanoate <=> (S)-2-Aceto-2-hydroxybutanoate + CO2 (R08648, EC 2.2.1.6). Catalysed by acetolactate synthase I/II/III large subunit: TDSAC_0533; acetolactate synthase I/III small subunit: TDSAC_0534.
(7) (S)-2-Aceto-2-hydroxybutanoate <=> (R)-3-Hydroxy-3-methyl-2-oxopentanoate (R05069, EC 1.1.1.86). Catalysed by ketol-acid reductoisomerase: TDSAC_0535.
(8) (R)-3-Hydroxy-3-methyl-2-oxopentanoate => (R)-2,3-Dihydroxy-3-methylpentanoate. (R)-2,3-Dihydroxy-3-methylpentanoate + NADP+ <=> (R)-3-Hydroxy-3-methyl-2-oxopentanoate + NADPH + H+ (R05068, EC 1.1.1.86). Catalysed by ketol-acid reductoisomerase: TDSAC_0535.
(9) (R)-2,3-Dihydroxy-3-methylpentanoate => (S)-3-Methyl-2-oxopentanoic acid. (R)-2,3-Dihydroxy-3-methylpentanoate <=> (S)-3-Methyl-2-oxopentanoic acid + H2O (R05070, EC 4.2.1.9). Catalysed by dihydroxy-acid dehydratase: TDSAC_1292.
(10) (S)-3-Methyl-2-oxopentanoic acid <=> L-Isoleucine. L-Isoleucine + 2-Oxoglutarate <=> (S)-3-Methyl-2-oxopentanoic acid + L-Glutamate (R02199, EC 2.6.1.42). Catalysed by branched-chain amino acid aminotransferase: TDSAC_0834.

## Reaction sequence 2
(1) L-Glutamate => N-Acetyl-L-glutamate. Acetyl-CoA + L-Glutamate <=> CoA + N-Acetyl-L-glutamate (R00259, EC 2.3.1.1). Catalysed by amino-acid N-acetyltransferase: TDSAC_0273; glutamate N-acetyltransferase / amino-acid N-acetyltransferase: TDSAC_1170.
(2) N-Acetyl-L-glutamate => N-Acetyl-L-glutamate 5-phosphate. ATP + N-Acetyl-L-glutamate <=> ADP + N-Acetyl-L-glutamate 5-phosphate (R02649, EC 2.7.2.8). Catalysed by acetylglutamate kinase: TDSAC_1171.
(3) N-Acetyl-L-glutamate 5-phosphate => N-Acetyl-L-glutamate 5-semialdehyde. N-Acetyl-L-glutamate 5-semialdehyde + Orthophosphate + NADP+ <=> N-Acetyl-L-glutamate 5-phosphate + NADPH + H+ (R03443, EC 1.2.1.38). Catalysed by N-acetyl-gamma-glutamyl-phosphate reductase: TDSAC_1169.
(4) N-Acetyl-L-glutamate 5-semialdehyde => N-Acetylornithine. N-Acetylornithine + 2-Oxoglutarate <=> N-Acetyl-L-glutamate 5-semialdehyde + L-Glutamate (R02283, EC 2.6.1.11). Catalysed by acetylornithine/N-succinyldiaminopimelate aminotransferase: TDSAC_0774.
(5) N-Acetylornithine => L-Ornithine. N-Acetylornithine + L-Glutamate <=> L-Ornithine + N-Acetyl-L-glutamate (R02282, EC 2.3.1.35). Catalysed by glutamate N-acetyltransferase / amino-acid N-acetyltransferase: TDSAC_1170.

## Reaction sequence 3
(1) 3-Methyl-2-oxobutanoic acid + Acetyl-CoA => alpha-Isopropylmalate. alpha-Isopropylmalate + CoA <=> Acetyl-CoA + 3-Methyl-2-oxobutanoic acid + H2O (R01213, EC 2.3.3.13). Catalysed by 2-isopropylmalate synthase: TDSAC_0536, TDSAC_1719.
(2) alpha-Isopropylmalate => (2R,3S)-3-Isopropylmalate. alpha-Isopropylmalate <=> 2-Isopropylmaleate + H2O (R03968, EC 4.2.1.33). Catalysed by 3-isopropylmalate/(R)-2-methylmalate dehydratase large subunit: TDSAC_0763, TDSAC_1162; 3-isopropylmalate/(R)-2-methylmalate dehydratase small subunit: TDSAC_0764, TDSAC_1163. Then: (2R,3S)-3-Isopropylmalate <=> 2-Isopropylmaleate + H2O (R04001, EC 4.2.1.33). Catalysed by 3-isopropylmalate/(R)-2-methylmalate dehydratase large subunit: TDSAC_0763, TDSAC_1162; 3-isopropylmalate/(R)-2-methylmalate dehydratase small subunit: TDSAC_0764, TDSAC_1163.
(3) (2R,3S)-3-Isopropylmalate => 4-Methyl-2-oxopentanoate. (2R,3S)-3-Isopropylmalate + NAD+ <=> (2S)-2-Isopropyl-3-oxosuccinate + NADH + H+ (R04426, EC 1.1.1.85). Catalysed by 3-isopropylmalate dehydrogenase: TDSAC_1164. Then: 4-Methyl-2-oxopentanoate + CO2 <=> (2S)-2-Isopropyl-3-oxosuccinate (R01652). Non-enzymatic.

## Reaction sequence 4 (genes listed for only part of it)
(1) Pyruvate => (R)-2-Methylmalate. Reaction R07399.
(2) (R)-2-Methylmalate => 2-Methylmaleate. (R)-2-Methylmalate <=> 2-Methylmaleate + H2O (R03896, EC 4.2.1.35). Catalysed by 3-isopropylmalate/(R)-2-methylmalate dehydratase large subunit: TDSAC_0763, TDSAC_1162; 3-isopropylmalate/(R)-2-methylmalate dehydratase small subunit: TDSAC_0764, TDSAC_1163.
(3) 2-Methylmaleate => D-erythro-3-Methylmalate. 2-Methylmaleate + H2O <=> D-erythro-3-Methylmalate (R03898, EC 4.2.1.35). Catalysed by 3-isopropylmalate/(R)-2-methylmalate dehydratase large subunit: TDSAC_0763, TDSAC_1162; 3-isopropylmalate/(R)-2-methylmalate dehydratase small subunit: TDSAC_0764, TDSAC_1163.
(4) D-erythro-3-Methylmalate => 2-Oxobutanoate. 2-Oxobutanoate + CO2 + NADH + H+ <=> D-erythro-3-Methylmalate + NAD+ (R00994, EC 1.1.1.85). Catalysed by 3-isopropylmalate dehydrogenase: TDSAC_1164.

## Further reactions
* Isocitrate => Oxalosuccinate. Isocitrate + NADP+ <=> Oxalosuccinate + NADPH + H+ (R01899, EC 1.1.1.42). Catalysed by isocitrate dehydrogenase: TDSAC_0759.
* Oxalosuccinate => 2-Oxoglutarate. Oxalosuccinate <=> 2-Oxoglutarate + CO2 (R00268, EC 1.1.1.42). Catalysed by isocitrate dehydrogenase: TDSAC_0759.
* Isocitrate => 2-Oxoglutarate. Isocitrate + NADP+ <=> 2-Oxoglutarate + CO2 + NADPH + H+ (R00267, EC 1.1.1.42). Catalysed by isocitrate dehydrogenase: TDSAC_0759.
* L-Aspartate => 4-Phospho-L-aspartate. ATP + L-Aspartate <=> ADP + 4-Phospho-L-aspartate (R00480, EC 2.7.2.4). Catalysed by aspartate kinase: TDSAC_0220.
* 4-Phospho-L-aspartate => L-Aspartate 4-semialdehyde. L-Aspartate 4-semialdehyde + Orthophosphate + NADP+ <=> 4-Phospho-L-aspartate + NADPH + H+ (R02291, EC 1.2.1.11). Catalysed by aspartate-semialdehyde dehydrogenase: TDSAC_0614.
* Links 2-Oxoglutarate + L-Phenylalanine and L-Glutamate + Phenylpyruvate. L-Phenylalanine + 2-Oxoglutarate <=> Phenylpyruvate + L-Glutamate (R00694, EC 2.6.1.1). Catalysed by aspartate aminotransferase: TDSAC_0814.
* Links 2-Oxoglutarate + L-Tyrosine and L-Glutamate + 3-(4-Hydroxyphenyl)pyruvate. L-Tyrosine + 2-Oxoglutarate <=> 3-(4-Hydroxyphenyl)pyruvate + L-Glutamate (R00734, EC 2.6.1.1). Catalysed by aspartate aminotransferase: TDSAC_0814.
* 2-Oxoglutarate => Succinyl-CoA. 2 Reduced ferredoxin + Succinyl-CoA + CO2 + 2 H+ <=> 2 Oxidized ferredoxin + 2-Oxoglutarate + CoA (R01197, EC 1.2.7.11, 1.2.7.3). Catalysed by 2-oxoglutarate/2-oxoacid ferredoxin oxidoreductase subunit alpha: TDSAC_0340, TDSAC_0766, TDSAC_0965; 2-oxoglutarate/2-oxoacid ferredoxin oxidoreductase subunit beta: TDSAC_0341, TDSAC_0767, TDSAC_0964; 2-oxoglutarate ferredoxin oxidoreductase subunit delta: TDSAC_0339, TDSAC_0765; 2-oxoglutarate ferredoxin oxidoreductase subunit gamma: TDSAC_0342, TDSAC_0768.
* 2-Oxoglutarate => Succinyl-CoA. 2-Oxoglutarate + CoA + NAD+ <=> Succinyl-CoA + CO2 + NADH + H+ (R08549, EC 1.2.1.105). Catalysed by dihydrolipoyl dehydrogenase: TDSAC_1121.
* 2-Oxoadipate => Glutaryl-CoA. 2-Oxoadipate + CoA + NAD+ <=> Glutaryl-CoA + CO2 + NADH + H+ (R01933, EC 1.2.1.-). Catalysed by dihydrolipoyl dehydrogenase: TDSAC_1121.
* 2-Oxoadipate <=> L-2-Aminoadipate. L-2-Aminoadipate + 2-Oxoglutarate <=> 2-Oxoadipate + L-Glutamate (R01939, EC 2.6.1.39). Catalysed by 2-aminoadipate transaminase: TDSAC_0775.
* Pyruvate => Acetyl-CoA. Pyruvate + CoA + NAD+ <=> Acetyl-CoA + CO2 + NADH + H+ (R00209, EC 1.2.1.104). Catalysed by dihydrolipoyl dehydrogenase: TDSAC_1121.
* Pyruvate => Acetyl-CoA. 2 Reduced ferredoxin + Acetyl-CoA + CO2 + 2 H+ <=> 2 Oxidized ferredoxin + Pyruvate + CoA (R01196, EC 1.2.7.1, 1.2.7.11). Catalysed by pyruvate ferredoxin oxidoreductase alpha subunit: TDSAC_0471; pyruvate ferredoxin oxidoreductase beta subunit: TDSAC_0472; pyruvate ferredoxin oxidoreductase delta subunit: TDSAC_0470; pyruvate ferredoxin oxidoreductase gamma subunit: TDSAC_0469; 2-oxoglutarate/2-oxoacid ferredoxin oxidoreductase subunit alpha: TDSAC_0340, TDSAC_0766, TDSAC_0965; 2-oxoglutarate/2-oxoacid ferredoxin oxidoreductase subunit beta: TDSAC_0341, TDSAC_0767, TDSAC_0964.
* 3-Methyl-2-oxobutanoic acid => 2-Methylpropanoyl-CoA. 3-Methyl-2-oxobutanoic acid + CoA + NAD+ <=> 2-Methylpropanoyl-CoA + CO2 + NADH + H+ (R01210, EC 1.2.1.25). Catalysed by dihydrolipoyl dehydrogenase: TDSAC_1121.
* 2-Oxobutanoate => Propanoyl-CoA. 2 Oxidized ferredoxin + 2-Oxobutanoate + CoA <=> 2 Reduced ferredoxin + Propanoyl-CoA + CO2 + 2 H+ (R01199, EC 1.2.7.1). Catalysed by pyruvate ferredoxin oxidoreductase alpha subunit: TDSAC_0471; pyruvate ferredoxin oxidoreductase beta subunit: TDSAC_0472; pyruvate ferredoxin oxidoreductase delta subunit: TDSAC_0470; pyruvate ferredoxin oxidoreductase gamma subunit: TDSAC_0469.
* 2-Oxobutanoate <=> (S)-2-Aminobutanoate. (S)-2-Aminobutanoate + 2-Oxoglutarate <=> 2-Oxobutanoate + L-Glutamate (R10991, EC 2.6.1.42). Catalysed by branched-chain amino acid aminotransferase: TDSAC_0834.
* (S)-3-Methyl-2-oxopentanoic acid => (S)-2-Methylbutanoyl-CoA. (S)-3-Methyl-2-oxopentanoic acid + CoA + NAD+ <=> (S)-2-Methylbutanoyl-CoA + CO2 + NADH + H+ (R03171, EC 1.2.1.25). Catalysed by dihydrolipoyl dehydrogenase: TDSAC_1121.
* Oxaloacetate <=> L-Aspartate. L-Aspartate + 2-Oxoglutarate <=> Oxaloacetate + L-Glutamate (R00355, EC 2.6.1.1). Catalysed by aspartate aminotransferase: TDSAC_0814.
* alpha-Isopropylmalate => (2R,3S)-3-Isopropylmalate. (2R,3S)-3-Isopropylmalate <=> alpha-Isopropylmalate (R10170, EC 4.2.1.33). Catalysed by 3-isopropylmalate/(R)-2-methylmalate dehydratase large subunit: TDSAC_0763, TDSAC_1162; 3-isopropylmalate/(R)-2-methylmalate dehydratase small subunit: TDSAC_0764, TDSAC_1163.
* (2R,3S)-3-Isopropylmalate => 4-Methyl-2-oxopentanoate. (2R,3S)-3-Isopropylmalate + NAD+ <=> 4-Methyl-2-oxopentanoate + CO2 + NADH + H+ (R10052, EC 1.1.1.85). Catalysed by 3-isopropylmalate dehydrogenase: TDSAC_1164.
* 4-Methyl-2-oxopentanoate <=> L-Leucine. L-Leucine + 2-Oxoglutarate <=> 4-Methyl-2-oxopentanoate + L-Glutamate (R01090, EC 2.6.1.42). Catalysed by branched-chain amino acid aminotransferase: TDSAC_0834.
* 4-Methyl-2-oxopentanoate => 3-Methylbutanoyl-CoA. 4-Methyl-2-oxopentanoate + CoA + NAD+ <=> 3-Methylbutanoyl-CoA + CO2 + NADH + H+ (R01651, EC 1.2.1.25). Catalysed by dihydrolipoyl dehydrogenase: TDSAC_1121.
* L-Alanine <=> Pyruvate. L-Alanine + Glyoxylate <=> Pyruvate + Glycine (R00369, EC 2.6.1.44, 2.6.1.-). Catalysed by alanine-glyoxylate transaminase / serine-glyoxylate transaminase / serine-pyruvate transaminase: TDSAC_0255; 2-aminoadipate transaminase: TDSAC_0775.
* 2-(2'-Methylthio)ethylmalic acid <=> 3-(2'-Methylthio)ethylmalic acid (R08620, EC 4.2.1.170). Catalysed by 3-isopropylmalate/(R)-2-methylmalate dehydratase large subunit: TDSAC_0763, TDSAC_1162.
* Links 2-Oxo-5-methylthiopentanoic acid and Homomethionine. 2-Oxo-5-methylthiopentanoic acid + L-Amino acid <=> Homomethionine + 2-Oxo acid (R08622, EC 2.6.1.-). Catalysed by branched-chain amino acid aminotransferase: TDSAC_0834.
* 2-(3'-Methylthio)propylmalic acid <=> 3-(3'-Methylthio)propylmalic acid (R08624, EC 4.2.1.170). Catalysed by 3-isopropylmalate/(R)-2-methylmalate dehydratase large subunit: TDSAC_0763, TDSAC_1162.
* Links 2-Oxo-6-methylthiohexanoic acid and Dihomomethionine. 2-Oxo-6-methylthiohexanoic acid + L-Amino acid <=> Dihomomethionine + 2-Oxo acid (R08626, EC 2.6.1.-). Catalysed by branched-chain amino acid aminotransferase: TDSAC_0834.
* 2-(4'-Methylthio)butylmalic acid <=> 3-(4'-Methylthio)butylmalic acid (R08628, EC 4.2.1.170). Catalysed by 3-isopropylmalate/(R)-2-methylmalate dehydratase large subunit: TDSAC_0763, TDSAC_1162.
* 2-(5'-Methylthio)pentylmalic acid <=> 3-(5'-Methylthio)pentylmalic acid (R08634, EC 4.2.1.170). Catalysed by 3-isopropylmalate/(R)-2-methylmalate dehydratase large subunit: TDSAC_0763, TDSAC_1162.
* 2-(6'-Methylthio)hexylmalic acid <=> 3-(6'-Methylthio)hexylmalic acid (R08641, EC 4.2.1.170). Catalysed by 3-isopropylmalate/(R)-2-methylmalate dehydratase large subunit: TDSAC_0763, TDSAC_1162.
* 2-(7'-Methylthio)heptylmalic acid <=> 3-(7'-Methylthio)heptylmalic acid (R08645, EC 4.2.1.170). Catalysed by 3-isopropylmalate/(R)-2-methylmalate dehydratase large subunit: TDSAC_0763, TDSAC_1162.

Name of this pathway: 2-Oxocarboxylic acid metabolism - Thermodesulfobium acidiphilum
KEGG pathway taci01210
Class: Pathway map

2-Oxocarboxylic acids, also called 2-oxo acids and alpha-keto acids, are the most elementary set of metabolites that includes pyruvate (2-oxopropanoate), 2-oxobutanoate, oxaloacetate (2-oxosuccinate) and 2-oxoglutarate. This diagram illustrates the architecture of chain extension and modification reaction modules for 2-oxocarboxylic acids. The chain extension module RM001 is a tricarboxylic pathway where acetyl-CoA derived carbon is used to extend the chain length by one. The chain modification modules RM002 (including RM032) and RM033, together with a reductive amination step (RC00006 or RC00036), generate basic and branched-chain amino acids, respectively. The modification module RM030 is used in the biosynthesis of glucosinolates, a class of plant secondary metabolites, for conversion to oxime followed by addition of thio-glucose moiety. Furthermore, the chain extension from 2-oxoadipate to 2-oxosuberate is followed by coenzyme B biosynthesis in methonogenic archaea.

## Modules complete in this genome
* Valine/isoleucine biosynthesis, pyruvate => valine / 2-oxobutanoate => isoleucine (M00019)
* Ornithine biosynthesis, glutamate => ornithine (M00028)
* Leucine biosynthesis, 2-oxoisovalerate => 2-oxoisocaproate (M00432)
* Pyruvate oxidation, pyruvate => acetyl-CoA (M00307)
